One subsystem of AGORA2 Acinetobacter baumannii NIPH 1734, a genome-scale metabolic model of Acinetobacter baumannii NIPH 1734, version 2.01: 3 reactions and 2 genes.

1. Guanine Phosphoribosyltransferase, EC 2.4.2.22, 2.4.2.7, 2.4.2.8
   Guanine + 5-Phospho-alpha-D-ribose 1-diphosphate => GMP + Diphosphate  (cytosol)
   Genes: F976_RS04485

2. Hypoxanthine Phosphoribosyltransferase (Hypoxanthine), EC 2.4.2.8
   Hypoxanthine + 5-Phospho-alpha-D-ribose 1-diphosphate => IMP + Diphosphate  (cytosol)
   Genes: F976_RS04485

3. uracil phosphoribosyltransferase, EC 2.4.2.9
   5-Phospho-alpha-D-ribose 1-diphosphate + uracil => Diphosphate + UMP  (cytosol)
   Genes: F976_RS19140 and unknown gene

Genes: F976_RS04485, F976_RS19140

Subsystem: Nucleotide salvage pathway